Pathway: Biosynthesis of amino acids - Montipora foliosa
KEGG pathway mfoo01230
Organism: Montipora foliosa (Eukaryotes > Animals > other Eumetazoa > Cnidarians)
Derived from the reference map by orthology, which does not show that the pathway is active here.
Only part of this genome's gene assignments is listed here.
Class: Pathway map

[Glycolysis, core module involving three-carbon compounds (module M00002, complete in this genome)]
1) Glycerone phosphate <=> D-Glyceraldehyde 3-phosphate. D-Glyceraldehyde 3-phosphate <=> Glycerone phosphate (R01015, EC 5.3.1.1). Catalysed by triosephosphate isomerase (TIM): 137997329.
2) D-Glyceraldehyde 3-phosphate <=> 3-Phospho-D-glyceroyl phosphate. D-Glyceraldehyde 3-phosphate + Orthophosphate + NAD+ <=> 3-Phospho-D-glyceroyl phosphate + NADH + H+ (R01061, EC 1.2.1.12). Catalysed by glyceraldehyde 3-phosphate dehydrogenase (phosphorylating): 137997965.
3) 3-Phospho-D-glyceroyl phosphate <=> 3-Phospho-D-glycerate. ATP + 3-Phospho-D-glycerate <=> ADP + 3-Phospho-D-glyceroyl phosphate (R01512, EC 2.7.2.3). Catalysed by phosphoglycerate kinase: 137973583.
4) 3-Phospho-D-glycerate <=> 2-Phospho-D-glycerate. 2-Phospho-D-glycerate <=> 3-Phospho-D-glycerate (R01518, EC 5.4.2.12). Catalysed by 2,3-bisphosphoglycerate-independent phosphoglycerate mutase: 138006364.
5) 2-Phospho-D-glycerate <=> Phosphoenolpyruvate. 2-Phospho-D-glycerate <=> Phosphoenolpyruvate + H2O (R00658, EC 4.2.1.11). Catalysed by enolase 1/2/3: 137997849; enolase 4: 138006804.
6) Phosphoenolpyruvate => Pyruvate. ATP + Pyruvate <=> ADP + Phosphoenolpyruvate (R00200, EC 2.7.1.40). Catalysed by pyruvate kinase: 138008257.

[Urea cycle (module M00029, complete in this genome)]
1) Ammonia => Carbamoyl phosphate. 2 ATP + Ammonia + CO2 + H2O <=> 2 ADP + Orthophosphate + Carbamoyl phosphate (R00149, EC 6.3.4.16). Catalysed by carbamoyl-phosphate synthase (ammonia): 137985546.
2) Carbamoyl phosphate + L-Ornithine => L-Citrulline. Carbamoyl phosphate + L-Ornithine <=> Orthophosphate + L-Citrulline (R01398, EC 2.1.3.3). Catalysed by ornithine carbamoyltransferase: 137995187.
3) L-Citrulline + L-Aspartate => N-(L-Arginino)succinate. ATP + L-Citrulline + L-Aspartate <=> AMP + Diphosphate + N-(L-Arginino)succinate (R01954, EC 6.3.4.5). Catalysed by argininosuccinate synthase: 137993517.
4) N-(L-Arginino)succinate => L-Arginine + Fumarate. N-(L-Arginino)succinate <=> Fumarate + L-Arginine (R01086, EC 4.3.2.1). Catalysed by argininosuccinate lyase: 137982884.
5) L-Arginine => L-Ornithine + Urea. L-Arginine + H2O <=> L-Ornithine + Urea (R00551, EC 3.5.3.1). Catalysed by arginase: 137979271.

[Pentose phosphate pathway, non-oxidative phase, fructose-6P => ribose-5P (module M00007, complete in this genome)]
1) D-Fructose 6-phosphate + D-Glyceraldehyde 3-phosphate <=> D-Erythrose 4-phosphate + D-Xylulose 5-phosphate (R01067, EC 2.2.1.1). Catalysed by transketolase: 138011576.
2) D-Erythrose 4-phosphate + D-Fructose 6-phosphate <=> Sedoheptulose 7-phosphate + D-Glyceraldehyde 3-phosphate. Sedoheptulose 7-phosphate + D-Glyceraldehyde 3-phosphate <=> D-Erythrose 4-phosphate + D-Fructose 6-phosphate (R08575, EC 2.2.1.2). Catalysed by transaldolase: 138007385.
3) Sedoheptulose 7-phosphate + D-Glyceraldehyde 3-phosphate <=> D-Ribose 5-phosphate + D-Xylulose 5-phosphate (R01641, EC 2.2.1.1). Catalysed by transketolase: 138011576.
4) D-Xylulose 5-phosphate <=> D-Ribulose 5-phosphate. D-Ribulose 5-phosphate <=> D-Xylulose 5-phosphate (R01529, EC 5.1.3.1). Catalysed by ribulose-phosphate 3-epimerase: 137992331.
5) D-Ribulose 5-phosphate <=> D-Ribose 5-phosphate. D-Ribose 5-phosphate <=> D-Ribulose 5-phosphate (R01056, EC 5.3.1.6). Catalysed by ribose 5-phosphate isomerase A: 138006976.

[Citrate cycle, first carbon oxidation, oxaloacetate => 2-oxoglutarate (module M00010, complete in this genome)]
1) Oxaloacetate + Acetyl-CoA => Citrate. Citrate + CoA <=> Acetyl-CoA + H2O + Oxaloacetate (R00351, EC 2.3.3.1). Catalysed by citrate synthase: 137967591.
2) Citrate => Isocitrate. Citrate <=> cis-Aconitate + H2O (R01325, EC 4.2.1.3). Catalysed by aconitate hydratase: 138007941. Then: Isocitrate <=> cis-Aconitate + H2O (R01900, EC 4.2.1.3). Catalysed by aconitate hydratase: 138007941. Alternatively: Citrate <=> Isocitrate (R01324, EC 4.2.1.3). Catalysed by aconitate hydratase: 138007941.
3) Isocitrate => 2-Oxoglutarate. Isocitrate + NADP+ <=> Oxalosuccinate + NADPH + H+ (R01899, EC 1.1.1.42). Catalysed by isocitrate dehydrogenase: 137992691, 138007165. Then: Oxalosuccinate <=> 2-Oxoglutarate + CO2 (R00268, EC 1.1.1.42). Catalysed by isocitrate dehydrogenase: 137992691, 138007165. Alternatively: Isocitrate + NADP+ <=> 2-Oxoglutarate + CO2 + NADPH + H+ (R00267, EC 1.1.1.42). Catalysed by isocitrate dehydrogenase: 137992691, 138007165.

[Proline biosynthesis, glutamate => proline (module M00015, complete in this genome)]
1) L-Glutamate => L-Glutamyl 5-phosphate. ATP + L-Glutamate <=> ADP + L-Glutamyl 5-phosphate (R00239, EC 2.7.2.11). Catalysed by delta-1-pyrroline-5-carboxylate synthetase: 138007091.
2) L-Glutamyl 5-phosphate => L-Glutamate 5-semialdehyde. L-Glutamate 5-semialdehyde + Orthophosphate + NADP+ <=> L-Glutamyl 5-phosphate + NADPH + H+ (R03313, EC 1.2.1.41). Catalysed by delta-1-pyrroline-5-carboxylate synthetase: 138007091.
3) L-Glutamate 5-semialdehyde => (S)-1-Pyrroline-5-carboxylate. L-Glutamate 5-semialdehyde <=> (S)-1-Pyrroline-5-carboxylate + H2O (R03314). Non-enzymatic.
4) (S)-1-Pyrroline-5-carboxylate => L-Proline. Reaction R01251.

[Isoleucine biosynthesis, threonine => 2-oxobutanoate => isoleucine (module M00570, partly present)]
1) L-Threonine => 2-Oxobutanoate. L-Threonine <=> 2-Oxobutanoate + Ammonia (R00996, EC 4.3.1.19). Catalysed by threonine dehydratase: 137973867; L-serine/L-threonine ammonia-lyase: 137976026.
2) 2-Oxobutanoate => (S)-2-Aceto-2-hydroxybutanoate. Reaction R08648.
3) (S)-2-Aceto-2-hydroxybutanoate => (R)-3-Hydroxy-3-methyl-2-oxopentanoate. Reaction R05069.
4) (R)-3-Hydroxy-3-methyl-2-oxopentanoate => (R)-2,3-Dihydroxy-3-methylpentanoate. Reaction R05068.
5) (R)-2,3-Dihydroxy-3-methylpentanoate => (S)-3-Methyl-2-oxopentanoic acid. (R)-2,3-Dihydroxy-3-methylpentanoate <=> (S)-3-Methyl-2-oxopentanoic acid + H2O (R05070, EC 4.2.1.9). Catalysed by dihydroxy-acid dehydratase: 138010444.
6) (S)-3-Methyl-2-oxopentanoic acid <=> L-Isoleucine. L-Isoleucine + 2-Oxoglutarate <=> (S)-3-Methyl-2-oxopentanoic acid + L-Glutamate (R02199, EC 2.6.1.42). Catalysed by branched-chain amino acid aminotransferase: 137970695.

[Serine biosynthesis, glycerate-3P => serine (module M00020, partly present)]
1) 3-Phospho-D-glycerate <=> 3-Phosphonooxypyruvate. Reaction R01513.
2) 3-Phosphonooxypyruvate <=> O-Phospho-L-serine. O-Phospho-L-serine + 2-Oxoglutarate <=> 3-Phosphonooxypyruvate + L-Glutamate (R04173, EC 2.6.1.52). Catalysed by phosphoserine aminotransferase: 138007952.
3) O-Phospho-L-serine => L-Serine. O-Phospho-L-serine + H2O <=> L-Serine + Orthophosphate (R00582, EC 3.1.3.3). Catalysed by phosphoserine phosphatase: 137974859.

[Further reactions]
  (R)-2,3-Dihydroxy-3-methylbutanoate => 3-Methyl-2-oxobutanoic acid. (R)-2,3-Dihydroxy-3-methylbutanoate <=> 3-Methyl-2-oxobutanoic acid + H2O (R04441, EC 4.2.1.9). Catalysed by dihydroxy-acid dehydratase: 138010444.
  3-Methyl-2-oxobutanoic acid <=> L-Valine. L-Valine + 2-Oxoglutarate <=> 3-Methyl-2-oxobutanoic acid + L-Glutamate (R01214, EC 2.6.1.42). Catalysed by branched-chain amino acid aminotransferase: 137970695.
  L-Homocysteine => L-Methionine. 5-Methyltetrahydrofolate + L-Homocysteine <=> Tetrahydrofolate + L-Methionine (R00946, EC 2.1.1.13). Catalysed by 5-methyltetrahydrofolate--homocysteine methyltransferase: 137978531.
  L-Glutamate => N-Acetyl-L-glutamate. Acetyl-CoA + L-Glutamate <=> CoA + N-Acetyl-L-glutamate (R00259, EC 2.3.1.1). Catalysed by N-acetylglutamate synthase: 137985547.
  L-Cystathionine => L-Cysteine. L-Cystathionine + H2O <=> L-Cysteine + Ammonia + 2-Oxobutanoate (R01001, EC 4.4.1.1). Catalysed by cystathionine gamma-lyase: 137973039.
  N-Acetylornithine => L-Ornithine. N-Acetylornithine + H2O <=> Acetate + L-Ornithine (R00669, EC 3.5.1.14). Catalysed by aminoacylase: 137987740.
  D-Fructose 6-phosphate <=> D-Fructose 1,6-bisphosphate. ATP + D-Fructose 6-phosphate <=> ADP + D-Fructose 1,6-bisphosphate (R00756, EC 2.7.1.11). Catalysed by 6-phosphofructokinase 1: 138004222.
  D-Fructose 1,6-bisphosphate <=> D-Glyceraldehyde 3-phosphate. D-Fructose 1,6-bisphosphate <=> Glycerone phosphate + D-Glyceraldehyde 3-phosphate (R01068, EC 4.1.2.13). Catalysed by fructose-bisphosphate aldolase, class I: 137976510.
  Phenylpyruvate => L-Phenylalanine. L-Phenylalanine + 2-Oxoglutarate <=> Phenylpyruvate + L-Glutamate (R00694, EC 2.6.1.1). Catalysed by aspartate aminotransferase, cytoplasmic: 138007002; aspartate aminotransferase, mitochondrial: 137978996.
  3-(4-Hydroxyphenyl)pyruvate => L-Tyrosine. L-Tyrosine + 2-Oxoglutarate <=> 3-(4-Hydroxyphenyl)pyruvate + L-Glutamate (R00734, EC 2.6.1.1). Catalysed by aspartate aminotransferase, cytoplasmic: 138007002; aspartate aminotransferase, mitochondrial: 137978996.
  O-Acetyl-L-serine + Hydrogen sulfide => L-Cysteine. O-Acetyl-L-serine + Hydrogen sulfide <=> L-Cysteine + Acetate (R00897, EC 2.5.1.47). Catalysed by cysteine synthase: 137984242.
  D-Ribose 5-phosphate => 5-Phospho-alpha-D-ribose 1-diphosphate. ATP + D-Ribose 5-phosphate <=> AMP + 5-Phospho-alpha-D-ribose 1-diphosphate (R01049, EC 2.7.6.1). Catalysed by ribose-phosphate pyrophosphokinase: 137999529.
  L-Histidinol phosphate => L-Histidinol. L-Histidinol phosphate + H2O <=> L-Histidinol + Orthophosphate (R03013, EC 3.1.3.15). Catalysed by histidinol-phosphatase (PHP family): 137999808.
  N6-(L-1,3-Dicarboxypropyl)-L-lysine => L-Lysine. N6-(L-1,3-Dicarboxypropyl)-L-lysine + NAD+ + H2O <=> L-Lysine + 2-Oxoglutarate + NADH + H+ (R00715, EC 1.5.1.7). Catalysed by saccharopine dehydrogenase (NAD+, L-lysine forming): 137996124, 137996132.
  Pyruvate => Oxaloacetate. ATP + Pyruvate + HCO3- <=> ADP + Orthophosphate + Oxaloacetate (R00344, EC 6.4.1.1). Catalysed by pyruvate carboxylase: 137978856.
  L-Aspartate <=> Oxaloacetate. L-Aspartate + 2-Oxoglutarate <=> Oxaloacetate + L-Glutamate (R00355, EC 2.6.1.1). Catalysed by aspartate aminotransferase, cytoplasmic: 138007002; aspartate aminotransferase, mitochondrial: 137978996.
  L-Aspartate => L-Asparagine. ATP + L-Aspartate + L-Glutamine + H2O <=> AMP + Diphosphate + L-Asparagine + L-Glutamate (R00578, EC 6.3.5.4). Catalysed by asparagine synthase (glutamine-hydrolysing): 138012752.
  L-Glutamate => L-Glutamine. ATP + L-Glutamate + Ammonia <=> ADP + Orthophosphate + L-Glutamine (R00253, EC 6.3.1.2). Catalysed by glutamine synthetase: 137972998.
  L-Threonine <=> Glycine. L-Threonine <=> Glycine + Acetaldehyde (R00751, EC 4.1.2.48). Catalysed by threonine aldolase: 137969652.
  L-Serine => Pyruvate. L-Serine <=> Pyruvate + Ammonia (R00220, EC 4.3.1.17, 4.3.1.19). Catalysed by threonine dehydratase: 137973867; L-serine/L-threonine ammonia-lyase: 137976026.
  O-Phospho-L-serine => L-Cysteine. O-Phospho-L-serine + Hydrogen sulfide <=> L-Cysteine + Orthophosphate (R07274, EC 2.5.1.47). Catalysed by cysteine synthase: 137984242.
  L-Phenylalanine => L-Tyrosine. Tetrahydrobiopterin + L-Phenylalanine + Oxygen <=> Dihydrobiopterin + L-Tyrosine + H2O (R01795, EC 1.14.16.1). Catalysed by phenylalanine-4-hydroxylase: 138007194.
  L-Leucine <=> 4-Methyl-2-oxopentanoate. L-Leucine + 2-Oxoglutarate <=> 4-Methyl-2-oxopentanoate + L-Glutamate (R01090, EC 2.6.1.42). Catalysed by branched-chain amino acid aminotransferase: 137970695.

[Other genes on the map]
  137996932: glutamate synthase (NADH) [K00264; EC 1.4.1.14]

[Modules complete in this genome]
  Urea cycle (M00029)
  Citrate cycle, first carbon oxidation, oxaloacetate => 2-oxoglutarate (M00010)
  Glycolysis, core module involving three-carbon compounds (M00002)
  PRPP biosynthesis, ribose-5P => PRPP (M00005)
  Pentose phosphate pathway, non-oxidative phase, fructose-6P => ribose-5P (M00007)
  Proline biosynthesis, glutamate => proline (M00015)
  Arginine biosynthesis, ornithine => arginine (M00844)
